Reactions with no subsystem in an organism or community that the file does not name
Subsystem of B_obeum (behzadk/ParaGEM), a genome-scale metabolic model of an organism or community that the file does not name. It holds 12 reactions and 12 genes.

1. Alcohol dehydrogenase (ethanol, NADP) (ALCD2yi), EC 1.1.1.71
   Acetaldehyde + H+ + NADPH → Ethanol + NADP+  (cytosol)
   Genes: EDM87414_1 or EDM88938_1

2. Alcohol dehydrogenase (propanol) (ALCD3), EC 1.1.1.202
   NAD+ + 1-Propanol ⇌ H+ + NADH + Propanal  (cytosol)
   Genes: EDM86358_1

3. Acetohydroxy acid isomeroreductase (KARA1i), EC 1.1.1.86
   (S)-2-Acetolactate + H+ + NADPH → (R)-2,3-Dihydroxy-3-methylbutanoate + NADP+  (cytosol)
   Genes: EDM85606_1

4. NADH oxidase (NOX), EC 1.6.3.3
   H+ + NADH + O2 → Hydrogen peroxide + NAD+  (cytosol)
   Genes: EDM85346_1 and EDM85347_1

5. Oxygen Independent coproporphyrinogen-III oxidase (CPPPGOAN2_1)
   2 S-Adenosyl-L-methionine + Coproporphyrinogen III + 2 NADPH + 2 Ferredoxin (oxidized form 4:2) → 2 CO2 + 2 5'-Deoxyadenosine + 2 H+ + 2 L-Methionine + 2 NADP+ + Protoporphyrinogen IX + 2 Ferredoxin (reduced form 4:2)  (cytosol)
   Genes: EDM85793_1

6. Ferredoxin : nadp reductase (FRNDPR2r_1)
   H+ + NADH + 2 NADP+ + Ferredoxin (reduced form 4:2) → NAD+ + 2 NADPH + Ferredoxin (oxidized form 4:2)  (cytosol)
   Genes: EDM86201_1

7. Pyruvate synthase (POR_2)
   CoA + Pyruvate + Ferredoxin (oxidized form 4:2) ⇌ Acetyl-CoA + CO2 + H+ + Ferredoxin (reduced form 4:2)  (cytosol)
   Genes: EDM86577_1

8. Biomass reaction (Growth)
   0.0002165 10-Formyltetrahydrofolate + 0.498716 L-Alanine + 0.0002165 S-Adenosyl-L-methionine + 0.28717 L-Arginine + 0.234029 L-Asparagine + 0.234029 L-Aspartate + 52.5472 ATP + 0.00505328 Calcium + 0.00505328 Chloride + 0.00055921 CoA + 9.70851e-05 Co2+ + 0.129616 CTP + 0.000688333 Cu2+ + 0.0889105 L-Cysteine + 0.0254033 DATP + 0.0262295 DCTP + 0.0262295 DGTP + 0.0254033 DTTP + 0.0002165 FAD + 0.00651927 Fe2+ + 0.00758041 Fe3+ + 0.255489 L-Glutamine + 0.255489 L-Glutamate + 0.59478 Glycine + 0.000970851 Glycerol teichoic acid n45 unlinked unsubstituted + 0.000970851 Glycerol teichoic acid n45 unlinked D ala substituted + 0.000970851 Glycerol teichoic acid n45 unlinked glucose substituted + 0.208826 GTP + 47.1848 H2O + 0.0919765 L-Histidine + 0.28206 L-Isoleucine + 0.189503 Potassium + 0.437399 L-Leucine + 4.85426e-05 Lipoteichoic acid n24 linked glucose substituted + 4.85426e-05 Lipoteichoic acid n24 linked N acetyl D glucosamine + 4.85426e-05 Lipoteichoic acid n24 linked D alanine substituted + 4.85426e-05 Lipoteichoic acid n24 linked unsubstituted + 0.333158 L-Lysine + 0.149206 L-Methionine + 0.00842213 Magnesium + 0.0002165 5,10-Methylenetetrahydrofolate + 0.000670858 Mn2+ + 9.70851e-05 Menaquinol 8 + 0.00177763 NAD+ + 0.00043397 NADP+ + 0.00970851 Peptidoglycan subunit of Bacillus subtilis + 0.179865 L-Phenylalanine + 0.214611 L-Proline + 0.0002165 Pyridoxal 5'-phosphate + 0.0002165 Riboflavin + 0.209502 L-Serine + 0.00421155 Sulfate + 0.0002165 5,6,7,8-Tetrahydrofolate + 0.0002165 Thiamine diphosphate + 0.246292 L-Threonine + 0.0551861 L-Tryptophan + 0.133876 L-Tyrosine + 0.139904 UTP + 0.410827 L-Valine + 0.00033106 Zinc → 52.3774 ADP + 52.3774 H+ + 52.3732 Phosphate + 0.751345 Diphosphate  (cytosol)

9. Cysteine lyase (nadph) (CYSLY3)
   L-Cysteine + H+ + NADPH → L-Alanine + Hydrogen sulfide + NADP+  (cytosol)
   Genes: EDM85680_1

10. Cysteine transaminase irreversible (CYSTAi), EC 2.6.1.3
   L-Glutamate + Mercaptopyruvate → 2-Oxoglutarate + L-Cysteine  (cytosol)

11. LL-diaminopimelate aminotransferase (DAPNH4T), EC 2.6.1.83
   LL-2,6-Diaminoheptanedioate + 2-Oxoglutarate → L-Glutamate + H+ + H2O + 2,3,4,5-Tetrahydrodipicolinate  (cytosol)
   Genes: EDM85601_1

12. Succinyldiaminopimelate transaminase (SDPTAi), EC 2.6.1.17
   L-Glutamate + N-Succinyl-2-L-amino-6-oxoheptanedioate → 2-Oxoglutarate + N-Succinyl-LL-2,6-diaminoheptanedioate  (cytosol)
   Genes: EDM89011_1